KBase model GCF_000473245.1: Riboflavin metabolism
Organism: Bacillus infantis NRRL B-14911
9 reactions and 5 genes.
The model file names no subsystems; reactions are grouped by the subsystem or pathway that their identifiers have in BiGG, VMH, KEGG or MetaCyc, so a group may be only a fragment of its pathway.

1. D-ribulose 5-phosphate formate-lyase (L-3,4-dihydroxybutan-2-one 4-phosphate-forming) (rxn05040_c0), EC 4.1.99.12
   D-Ribulose5-phosphate → Formate + H+ + 3-4-dihydroxy-2-butanone4-phosphate  (cytosol)
   Genes: N288_RS14775

2. 5-amino-6-(D-ribitylamino)uracil butanedionetransferase (rxn03080_c0), EC 2.5.1.78
   4--1-D-Ribitylamino-5-aminouracil + 3-4-dihydroxy-2-butanone4-phosphate ⇌ 2 H2O + Phosphate + H+ + 6-7-Dimethyl-8--1-D-ribityllumazine  (cytosol)
   Genes: N288_RS14770

3. 6,7-Dimethyl-8-(1-D-ribityl)lumazine:6,7-dimethyl-8-(1-D-ribityl)lumazine 2,3-butanediyltransferase (rxn00048_c0), EC 2.5.1.9
   H+ + 2 6-7-Dimethyl-8--1-D-ribityllumazine → Riboflavin + 4--1-D-Ribitylamino-5-aminouracil  (cytosol)
   Genes: N288_RS14780

4. ATP:riboflavin 5'-phosphotransferase (rxn00392_c0), EC 2.7.1.26
   ATP + Riboflavin ⇌ ADP + FMN + H+  (cytosol)
   Genes: N288_RS09300

5. ATP:FMN adenylyltransferase (rxn00122_c0), EC 2.7.7.2
   ATP + FMN → PPi + FAD  (cytosol)
   Genes: N288_RS09300

6. GTP 7,8-8,9-dihydrolase (diphosphate-forming) (rxn00300_c0), EC 3.5.4.25
   3 H2O + GTP → PPi + Formate + 3 H+ + 2,5-Diamino-6-(5'-phosphoribosylamino)-4-pyrimidineone  (cytosol)
   Genes: N288_RS14775

7. 2,5-Diamino-6-hydroxy-4-(5-phosphoribosylamino)-pyrimidine 2-aminohydrolase (rxn02475_c0), EC 3.5.4.26
   H2O + H+ + 2,5-Diamino-6-(5'-phosphoribosylamino)-4-pyrimidineone → NH3 + 5-Amino-6--5-phosphoribosylaminouracil  (cytosol)
   Genes: N288_RS14785

8. 5-amino-6-(5-phosphoribitylamino)uracil:NADP+ 1'-oxidoreductase (rxn02474_c0), EC 1.1.1.193
   NADP + 5-Amino-6--5-phosphoribitylaminouracil ⇌ NADPH + H+ + 5-Amino-6--5-phosphoribosylaminouracil  (cytosol)
   Genes: N288_RS14785

9. pyrimidine phosphatase (rxn05039_c0), EC 3.1.3.-, 3.1.3.104
   H2O + 5-Amino-6--5-phosphoribitylaminouracil → Phosphate + 4--1-D-Ribitylamino-5-aminouracil  (cytosol)

Genes: N288_RS14775, N288_RS09300, N288_RS14770, N288_RS14780, N288_RS14785